LF82 (PaulineGHG/aucomana): UTP and CTP de novo biosynthesis
Organism: an organism or community that the file does not name
3 reactions and 4 genes.

1. Uridylate kinase
   ATP + UMP => ADP + UDP  (cytosol)
   Genes: (LF82_0323) or (LF82_1797)

2. Nucleoside diphosphate kinase
   UDP + ATP => UTP + ADP  (cytosol)
   Genes: LF82_1474

3. CTP synthase
   ATP + L-glutamine + UTP + H2O => 2 H+ + ADP + phosphate + CTP + L-glutamate  (cytosol)
   Genes: LF82_1796

Genes: LF82_1796, LF82_0323, LF82_1797, LF82_1474